Pyrimidine synthesis in Acinetobacter lwoffii WJ10621
Subsystem of AGORA2 Acinetobacter lwoffii WJ10621, a genome-scale metabolic model of Acinetobacter lwoffii WJ10621, version 2.01. It holds 10 reactions and 17 genes.

- 2 ATP + L-glutamine + H2O + Bicarbonate -> 2 ADP + Carbamoyl phosphate + L-glutamate + 2 H+ + phosphate in the cytosol. Carbamoyl-Phosphate Synthase (Glutamine-Hydrolysing) (EC 6.3.5.5), encoded by 1046625.3.2607_4.peg or 1046625.3.2608_1.peg.
- L-aspartate + Carbamoyl phosphate -> N-Carbamoyl-L-aspartate + H+ + phosphate in the cytosol. aspartate carbamoyltransferase (EC 2.1.3.2), encoded by 1046625.3.1020_5.peg.
- (S)-dihydroorotate + H2O <-> N-Carbamoyl-L-aspartate + H+ in the cytosol. Dihydroorotase (EC 3.5.2.3), encoded by 1046625.3.1019_6.peg or 1046625.3.4_6.peg.
- ATP + L-glutamine + H2O + UTP -> ADP + CTP + L-glutamate + 2 H+ + phosphate in the cytosol. CTP Synthase (Glutamine) (EC 6.3.4.2), encoded by 1046625.3.807_19.peg.
- (S)-dihydroorotate + Ubiquinone-8 -> Orotate + Ubiquinol-8 in the cytosol. dihydoorotic acid dehydrogenase (quinone8) (EC 1.3.5.2), encoded by 1046625.3.982_7.peg.
- Orotate + 5-Phospho-alpha-D-ribose 1-diphosphate -> Orotidine 5-phosphate + Diphosphate in the cytosol. Orotidine-5-phosphate pyrophosphate phosphoribosyltransferase (EC 2.4.2.10), no gene assigned.
- H+ + Orotidine 5-phosphate -> CO2 + UMP in the cytosol. Orotidine-5-Phosphate Decarboxylase (EC 4.1.1.23), encoded by 1046625.3.618_14.peg.
- (S)-dihydroorotate + Menaquinone 8 -> Menaquinol 8 + Orotate in the cytosol. dihydroorotic acid (menaquinone-8) (EC 1.3.5.2), encoded by 1046625.3.982_7.peg.
- GTP + Thymidine -> dTMP + GDP + H+ in the cytosol. thymidine kinase GTPThymidine (EC 2.7.1.21), no gene assigned.
- alpha-D-Ribose 5-phosphate + uracil <-> H2O + Pseudouridine 5-phosphate in the cytosol. yUMP synthetase (EC 4.2.1.70), encoded by (g.23426.CDS.1894 and (g.23426.CDS.1640 or g.23426.CDS.143)) or (g.23426.CDS.1514 and g.23426.CDS.38 and unknown gene and g.23426.CDS.2195 and (g.23426.CDS.195 or g.23426.CDS.2920) and g.23426.CDS.2133).

Genes: 1046625.3.1020_5.peg, 1046625.3.2607_4.peg, 1046625.3.2608_1.peg, 1046625.3.807_19.peg, 1046625.3.982_7.peg, 1046625.3.1019_6.peg, 1046625.3.4_6.peg, 1046625.3.618_14.peg, g.23426.CDS.1894, g.23426.CDS.1640, g.23426.CDS.143, g.23426.CDS.1514, g.23426.CDS.38, g.23426.CDS.2195, g.23426.CDS.195, g.23426.CDS.2920, g.23426.CDS.2133